One subsystem of Path2Models BMID000000140989, a genome-scale metabolic model of Salmonella bongori (strain ATCC 43975 / DSM 13772 / NCTC 12419): 31 reactions and 43 genes.
The model assigns no subsystems; reactions are grouped by the KEGG pathway of their KEGG reaction, so a group may be only a fragment of its pathway. Arrows are two-way because the pipeline did not curate directions.

1. L-tyrosine:2-oxoglutarate aminotransferase, EC 2.6.1.1, 2.6.1.5, 2.6.1.57, 2.6.1.9
   2-oxoglutarate + L-tyrosine zwitterion ⇌ 3-(4-hydroxyphenyl)pyruvate + L-glutamate  (intracellular)
   Genes: aspC or hisC or tyrB

2. Prephenate:NAD+ oxidoreductase(decarboxylating), EC 1.3.1.12, 1.3.1.43, 1.3.1.52
   prephenate + NAD(+) ⇌ NADH(2-) + CO(2) + 3-(4-hydroxyphenyl)pyruvate  (intracellular)
   Genes: tyrA or MetaCyc_GJAH_2398_MONOMER

3. Prephenate:NADP+ oxidoreductase(decarboxylating), EC 1.3.1.13, 1.3.1.43
   CO(2) + 3-(4-hydroxyphenyl)pyruvate + NADPH ⇌ NADP(+) + prephenate  (intracellular)
   Genes: tyrA

4. Shikimate:NADP+ 3-oxidoreductase, EC 1.1.1.25, 1.1.1.282
   H(+) + NADPH + 3-Dehydroshikimate ⇌ NADP(+) + shikimate  (intracellular)
   Genes: aroE or MetaCyc_GJAH_3039_MONOMER

5. ATP:shikimate 3-phosphotransferase, EC 2.7.1.71
   H(+) + 3-phosphoshikimate + ADP ⇌ ATP + shikimate  (intracellular)
   Genes: aroL or aroK or MetaCyc_GJAH_352_MONOMER or MetaCyc_GJAH_3120_MONOMER

6. Shikimate:pyrroloquinoline-quinone 3-oxidoreductase, EC 1.1.5.8, 1.1.99.25
   3-Dehydroshikimate + pyrroloquinoline quinol(3-) ⇌ pyrroloquinoline quinone + shikimate  (intracellular)
   Genes: aroE

7. shikimate:NAD+ 3-oxidoreductase, EC 1.1.1.-, 1.1.1.25, 1.1.1.282
   H(+) + NADH(2-) + 3-Dehydroshikimate ⇌ shikimate + NAD(+)  (intracellular)
   Genes: aroE

8. L-phenylalanine:NAD+ oxidoreductase (deaminating), EC 1.4.1.20, 1.4.1.9
   H2O + NAD(+) + L-phenylalanine ⇌ H(+) + NADH(2-) + NH4(+) + keto-phenylpyruvate  (intracellular)
   Genes: aspC or hisC or tyrB

9. chorismate pyruvate-lyase (amino-accepting; anthranilate-forming), EC 4.1.3.27
   H(+) + anthranilate + H2O + pyruvate ⇌ NH4(+) + chorismate(2-)  (intracellular)
   Genes: trpE or trpD

10. 5-O-(1-Carboxyvinyl)-3-phosphoshikimate phosphate-lyase (chorismate-forming), EC 4.2.3.5
   chorismate(2-) + phosphate ⇌ 5-O-(1-carboxylatovinyl)-3-phosphonatoshikimate  (intracellular)
   Genes: aroC or MetaCyc_GJAH_2167_MONOMER

11. Phosphoenolpyruvate:3-phosphoshikimate 5-O-(1-carboxyvinyl)-transferase, EC 2.5.1.19
   3-phosphoshikimate + phosphoenolpyruvate ⇌ 5-O-(1-carboxylatovinyl)-3-phosphonatoshikimate + phosphate  (intracellular)
   Genes: aroA or MetaCyc_GJAH_851_MONOMER

12. Chorismate pyruvate-lyase (amino-accepting), EC 4.1.3.27
   H(+) + anthranilate + pyruvate + L-glutamate ⇌ chorismate(2-) + L-glutamine zwitterion  (intracellular)
   Genes: trpE or trpD or MetaCyc_GJAH_1595_MONOMER or MetaCyc_GJAH_3727_MONOMER

13. Chorismate pyruvatemutase, EC 5.4.99.5
   chorismate(2-) ⇌ prephenate  (intracellular)
   Genes: SBG_RS05800 or pheA or tyrA or MetaCyc_GJAH_1134_MONOMER

14. prephenate hydro-lyase (decarboxylating; phenylpyruvate-forming), EC 1.3.1.12, 4.2.1.51, 4.2.1.91
   H(+) + prephenate ⇌ CO(2) + H2O + keto-phenylpyruvate  (intracellular)
   Genes: pheA or MetaCyc_GJAH_2396_MONOMER

15. 1-(2-Carboxyphenylamino)-1-deoxy-D-ribulose-5-phosphate carboxy-lyase(cyclizing), EC 4.1.1.48
   H(+) + 1-(2-carboxylatophenylamino)-1-deoxy-D-ribulose 5-phosphate(3-) ⇌ CO(2) + H2O + (1S,2R)-1-C-(indol-3-yl)glycerol 3-phosphate(2-)  (intracellular)
   Genes: trpCF or MetaCyc_GJAH_1597_MONOMER

16. L-serine hydro-lyase [adding 1-C-(indol-3-yl)glycerol 3-phosphate; L-tryptophan and glyceraldehyde-3-phosphate-forming], EC 4.2.1.20
   H2O + D-glyceraldehyde 3-phosphate + L-tryptophan zwitterion ⇌ L-serine + (1S,2R)-1-C-(indol-3-yl)glycerol 3-phosphate(2-)  (intracellular)
   Genes: trpB or trpA or MetaCyc_GJAH_1598_MONOMER or MetaCyc_GJAH_1599_MONOMER

17. (1S,2R)-1-C-(indol-3-yl)glycerol 3-phosphate D-glyceraldehyde-3-phosphate-lyase, EC 4.1.2.8, 4.2.1.20
   indole + D-glyceraldehyde 3-phosphate ⇌ (1S,2R)-1-C-(indol-3-yl)glycerol 3-phosphate(2-)  (intracellular)
   Genes: trpA or MetaCyc_GJAH_1598_MONOMER or MetaCyc_GJAH_1599_MONOMER

18. L-serine hydro-lyase (adding indole; L-tryptophan-forming), EC 4.2.1.122, 4.2.1.20
   H2O + L-tryptophan zwitterion ⇌ indole + L-serine  (intracellular)
   Genes: trpB or trpA or MetaCyc_GJAH_1598_MONOMER or MetaCyc_GJAH_1599_MONOMER

19. L-arogenate hydro-lyase (decarboxylating; L-phenylalanine-forming), EC 4.2.1.51, 4.2.1.91
   H(+) + L-arogenate(1-) ⇌ CO(2) + H2O + L-phenylalanine  (intracellular)
   Genes: pheA

20. L-Phenylalanine:2-oxoglutarate aminotransferase, EC 2.6.1.1, 2.6.1.24, 2.6.1.42, 2.6.1.5, 2.6.1.57, 2.6.1.58, 2.6.1.60, 2.6.1.7, 2.6.1.9
   2-oxoglutarate + L-phenylalanine ⇌ keto-phenylpyruvate + L-glutamate  (intracellular)
   Genes: tyrB or hisC or aspC or MetaCyc_GJAH_871_MONOMER or MetaCyc_GJAH_3742_MONOMER

21. L-Phenylalanine:oxygen oxidoreductase (deaminating), EC 1.4.3.2
   H2O + dioxygen + L-phenylalanine ⇌ NH4(+) + keto-phenylpyruvate + hydrogen peroxide  (intracellular)
   Genes: aspC or hisC or tyrB

22. L-Tyrosine:oxygen oxidoreductase (deaminating), EC 1.4.3.2
   H(+) + H2O + dioxygen + L-tyrosine zwitterion ⇌ H(+) + NH4(+) + 3-(4-hydroxyphenyl)pyruvate + hydrogen peroxide  (intracellular)
   Genes: aspC or hisC or tyrB

23. L-tyrosine:pyruvate aminotransferase, EC 2.6.1.58
   pyruvate + L-tyrosine zwitterion ⇌ 3-(4-hydroxyphenyl)pyruvate + L-alanine zwitterion  (intracellular)
   Genes: aspC or hisC or tyrB

24. L-phenylalanine:pyruvate aminotransferase, EC 2.6.1.58
   pyruvate + L-phenylalanine ⇌ keto-phenylpyruvate + L-alanine zwitterion  (intracellular)
   Genes: aspC or hisC or tyrB

25. L-arogenate:2-oxoglutarate aminotransferase, EC 2.6.1.57, 2.6.1.78
   oxaloacetate + L-arogenate(1-) ⇌ L-aspartate(1-) + prephenate  (intracellular)
   Genes: tyrB

26. Phosphoenolpyruvate:D-erythrose-4-phosphate C-(1-carboxyvinyl)transferase (phosphate hydrolysing, 2-carboxy-2-oxoethyl-forming), EC 2.5.1.54, 4.1.2.15
   H2O + D-erythrose 4-phosphate(2-) + phosphoenolpyruvate ⇌ 7-phospho-2-dehydro-3-deoxy-D-arabino-heptonate + phosphate  (intracellular)
   Genes: aroG or aroH or aroF or MetaCyc_GJAH_667_MONOMER or MetaCyc_GJAH_1218_MONOMER or MetaCyc_GJAH_2399_MONOMER

27. 2-Dehydro-3-deoxy-D-arabino-heptonate 7-phosphate phosphate-lyase (cyclyzing), EC 4.2.3.4, 4.6.1.3
   (-)-3-dehydroquinate + phosphate ⇌ 7-phospho-2-dehydro-3-deoxy-D-arabino-heptonate  (intracellular)
   Genes: aroB or MetaCyc_GJAH_3119_MONOMER

28. N-(5-Phospho-D-ribosyl)anthranilate:pyrophosphate phosphoribosyl-transferase, EC 2.4.2.18
   anthranilate + 5-phosphoribosyl diphosphate ⇌ diphosphate(3-) + N-(5-phosphonato-beta-D-ribosyl)anthranilate  (intracellular)
   Genes: trpD or MetaCyc_GJAH_1596_MONOMER

29. N-(5-Phospho-beta-D-ribosyl)anthranilate ketol-isomerase, EC 5.3.1.24
   N-(5-phosphonato-beta-D-ribosyl)anthranilate ⇌ 1-(2-carboxylatophenylamino)-1-deoxy-D-ribulose 5-phosphate(3-)  (intracellular)
   Genes: trpCF or MetaCyc_GJAH_1597_MONOMER

30. 3-Dehydroquinate hydro-lyase, EC 4.2.1.10
   H2O + 3-Dehydroshikimate ⇌ (-)-3-dehydroquinate  (intracellular)
   Genes: aroD or MetaCyc_GJAH_1221_MONOMER

31. 2-oxopropanal:D-fructose 1,6-bisphosphate glycerone-phosphotransferase, EC 2.2.1.11
   methylglyoxal + D-fructofuranose 1,6-bisphosphate(4-) ⇌ 1-deoxy-D-threo-hexo-2,5-diulose 6-phosphate + D-glyceraldehyde 3-phosphate  (intracellular)
   Genes: MetaCyc_GJAH_2686_MONOMER

Subsystem: Phenylalanine, tyrosine and tryptophan biosynthesis